Pyrimidine metabolism in Candidatus Moranella endobia PCVAL
Subsystem of Path2Models BMID000000142445, a genome-scale metabolic model of Candidatus Moranella endobia PCVAL. It holds 11 reactions and 20 genes.
The model assigns no subsystems; reactions are grouped by the KEGG pathway of their KEGG reaction, so a group may be only a fragment of its pathway. Arrows are two-way because the pipeline did not curate directions.

reaction | equation | compartment | EC | gene rule | PMID
MNXR33037_i: hydrogen-carbonate:L-glutamine amido-ligase (ADP-forming, carbamate-phosphorylating) | H2O + 2 ATP + L-glutamine zwitterion + bicarbonate <-> 2 H(+) + carbamoyl phosphate(2-) + 2 ADP + L-glutamate + phosphate | intracellular | 6.3.5.5 | MPC_388 or MPC_389 | -
MNXR1816_i: dUTP nucleotidohydrolase | H2O + dUTP(3-) <-> H(+) + diphosphate(3-) + dUMP | intracellular | 3.6.1.19, 3.6.1.23 | MPC_364 | -
MNXR59158_i: UTP:RNA uridylyltransferase | diphosphate(3-) + A 3'-phosphopolynucleotide <-> UTP (3-) + A 3'-phosphopolynucleotide | intracellular | 2.7.7.48, 2.7.7.52, 2.7.7.6 | MPC_016 or MPC_252 or MPC_271 or MPC_272 | -
MNXR59153_i: polyribonucleotide:phosphate uridylyltransferase | UDP + A 3'-phosphopolynucleotide <-> A 3'-phosphopolynucleotide + phosphate | intracellular | 2.7.7.8 | MPC_146 | -
MNXR59157_i: CTP:RNA cytidylyltransferase (DNA-directed) | A 3'-phosphopolynucleotide + CTP(3-) <-> diphosphate(3-) + A 3'-phosphopolynucleotide | intracellular | 2.7.7.48, 2.7.7.6 | MPC_016 or MPC_252 or MPC_271 or MPC_272 | -
MNXR59155_i: polyribonucleotide:phosphate cytidylyltransferase | CDP + A 3'-phosphopolynucleotide <-> A 3'-phosphopolynucleotide + phosphate | intracellular | 2.7.7.8 | MPC_146 | -
MNXR14584_i: Deoxycytidine triphosphate:DNA deoxynucleotidyltransferase (DNA-directed) | diphosphate(3-) + DNA <-> dCTP(3-) + DNA | intracellular | 2.7.7.7 | MPC_032 or MPC_099 or MPC_173 or MPC_286 or MPC_325 or MPC_369 or MPC_444 or MPC_448 or MPC_460 | -
MNXR14585_i: deoxythymidine triphosphate:DNA deoxynucleotidyltransferase (DNA-directed) | diphosphate(3-) + DNA <-> dTTP(3-) + DNA | intracellular | 2.7.7.7 | MPC_032 or MPC_099 or MPC_173 or MPC_286 or MPC_325 or MPC_369 or MPC_444 or MPC_448 or MPC_460 | -
MNXR55892_i: 2'-Deoxyuridine 5'-diphosphate:oxidized-thioredoxin 2'-oxidoreductase | thioredoxin + UDP <-> thioredoxin disulfide + H2O + dUDP | intracellular | 1.17.4.1 | MPC_290 or MPC_291 | -
MNXR5117_i: NADPH:oxidized-thioredoxin oxidoreductase | H(+) + thioredoxin disulfide + NADPH <-> thioredoxin + NADP(+) | intracellular | 1.6.4.5, 1.8.1.9 | MPC_293 | -
MNXR55890_i: 2'-Deoxycytidine diphosphate:oxidized-thioredoxin 2'-oxidoreductase | thioredoxin + CDP <-> thioredoxin disulfide + H2O + dCDP | intracellular | 1.17.4.1 | MPC_290 or MPC_291 | -